Lactobacillus rhamnosus strain 40f (Tjmoutinho/Lactobacillus): Transport (part 1 of 2)
Organism: Lacticaseibacillus rhamnosus
111 reactions and 116 genes.
The model file names no subsystems; reactions are grouped by the subsystem or pathway that their identifiers have in BiGG, VMH, KEGG or MetaCyc, so a group may be only a fragment of its pathway.

1. hydrogenase (ubiquinone-8: 2 protons) (rxn10118_c), EC 1.18.99.1
   2 H+ [cytosol] + H2 [cytosol] + Ubiquinone-8 [cytosol] → 2 H+ [extracellular] + Ubiquinol-8 [cytosol]
   Genes: 47715__SBML_DOTcSBML_DOT__peg_._179 or 47715__SBML_DOTcSBML_DOT__peg_._2626 or 47715__SBML_DOTcSBML_DOT__peg_._2627 or 47715__SBML_DOTcSBML_DOT__peg_._2628

2. L-methionine R-oxide transport via ABC system (rxn05614_c)
   H2O [cytosol] + ATP [cytosol] + L-methionine R-oxide [extracellular] → ADP [cytosol] + Phosphate [cytosol] + H+ [cytosol] + L-methionine R-oxide [cytosol]
   Genes: (47715__SBML_DOTcSBML_DOT__peg_._2059 or 47715__SBML_DOTcSBML_DOT__peg_._2061 or 47715__SBML_DOTcSBML_DOT__peg_._2669 or 47715__SBML_DOTcSBML_DOT__peg_._2676) and 47715__SBML_DOTcSBML_DOT__peg_._2057

3. Lead (Pb+2) ABC transporter (rxn10344_c)
   H2O [cytosol] + ATP [cytosol] + Pb [cytosol] → ADP [cytosol] + Phosphate [cytosol] + H+ [cytosol] + Pb [extracellular]
   Genes: 47715__SBML_DOTcSBML_DOT__peg_._1980 or 47715__SBML_DOTcSBML_DOT__peg_._743

4. glycine transport in/out via proton symport (rxn05582_c), EC 2.A.3.1.-
   Glycine [extracellular] + H+ [extracellular] ⇌ Glycine [cytosol] + H+ [cytosol]
   Genes: 47715__SBML_DOTcSBML_DOT__peg_._494

5. oligopeptide-transporting ATPase (rxn05542_c), EC 3.6.3.23, 3.A.1.5.-
   H2O [cytosol] + ATP [cytosol] + L-alanylglycine [extracellular] → ADP [cytosol] + Phosphate [cytosol] + H+ [cytosol] + L-alanylglycine [cytosol]
   Genes: (47715__SBML_DOTcSBML_DOT__peg_._1808 or 47715__SBML_DOTcSBML_DOT__peg_._324 or 47715__SBML_DOTcSBML_DOT__peg_._34) or (47715__SBML_DOTcSBML_DOT__peg_._1811 or 47715__SBML_DOTcSBML_DOT__peg_._322 or 47715__SBML_DOTcSBML_DOT__peg_._36) or (47715__SBML_DOTcSBML_DOT__peg_._1809 or 47715__SBML_DOTcSBML_DOT__peg_._325 or 47715__SBML_DOTcSBML_DOT__peg_._35) or (47715__SBML_DOTcSBML_DOT__peg_._1115 or 47715__SBML_DOTcSBML_DOT__peg_._2031 or 47715__SBML_DOTcSBML_DOT__peg_._2945 or 47715__SBML_DOTcSBML_DOT__peg_._321 or 47715__SBML_DOTcSBML_DOT__peg_._38 or 47715__SBML_DOTcSBML_DOT__peg_._677)

6. Dipeptide transport via ABC system (ala-thr) (rxn05545_c), EC 3.A.1.5.-
   H2O [cytosol] + ATP [cytosol] + ala-L-Thr-L [extracellular] → ADP [cytosol] + Phosphate [cytosol] + H+ [cytosol] + ala-L-Thr-L [cytosol]
   Genes: (47715__SBML_DOTcSBML_DOT__peg_._1808 or 47715__SBML_DOTcSBML_DOT__peg_._324 or 47715__SBML_DOTcSBML_DOT__peg_._34) or (47715__SBML_DOTcSBML_DOT__peg_._1811 or 47715__SBML_DOTcSBML_DOT__peg_._322 or 47715__SBML_DOTcSBML_DOT__peg_._36) or (47715__SBML_DOTcSBML_DOT__peg_._1809 or 47715__SBML_DOTcSBML_DOT__peg_._325 or 47715__SBML_DOTcSBML_DOT__peg_._35) or (47715__SBML_DOTcSBML_DOT__peg_._1115 or 47715__SBML_DOTcSBML_DOT__peg_._2031 or 47715__SBML_DOTcSBML_DOT__peg_._2945 or 47715__SBML_DOTcSBML_DOT__peg_._321 or 47715__SBML_DOTcSBML_DOT__peg_._38 or 47715__SBML_DOTcSBML_DOT__peg_._677)

7. Dipeptide transport via ABC system (ala-glu) (rxn05541_c), EC 3.A.1.5.-
   H2O [cytosol] + ATP [cytosol] + ala-L-glu-L [extracellular] → ADP [cytosol] + Phosphate [cytosol] + H+ [cytosol] + ala-L-glu-L [cytosol]
   Genes: (47715__SBML_DOTcSBML_DOT__peg_._1808 or 47715__SBML_DOTcSBML_DOT__peg_._324 or 47715__SBML_DOTcSBML_DOT__peg_._34) or (47715__SBML_DOTcSBML_DOT__peg_._1811 or 47715__SBML_DOTcSBML_DOT__peg_._322 or 47715__SBML_DOTcSBML_DOT__peg_._36) or (47715__SBML_DOTcSBML_DOT__peg_._1809 or 47715__SBML_DOTcSBML_DOT__peg_._325 or 47715__SBML_DOTcSBML_DOT__peg_._35) or (47715__SBML_DOTcSBML_DOT__peg_._1115 or 47715__SBML_DOTcSBML_DOT__peg_._2031 or 47715__SBML_DOTcSBML_DOT__peg_._2945 or 47715__SBML_DOTcSBML_DOT__peg_._321 or 47715__SBML_DOTcSBML_DOT__peg_._38 or 47715__SBML_DOTcSBML_DOT__peg_._677)

8. salicin transport via PEP:Pyr PTS (rxn05647_c)
   Phosphoenolpyruvate [cytosol] + Salicin [extracellular] ⇌ Pyruvate [cytosol] + Salicin-6P [cytosol]
   Genes: (47715__SBML_DOTcSBML_DOT__peg_._1587 or 47715__SBML_DOTcSBML_DOT__peg_._168 or 47715__SBML_DOTcSBML_DOT__peg_._2446) and (47715__SBML_DOTcSBML_DOT__peg_._1587 or 47715__SBML_DOTcSBML_DOT__peg_._168 or 47715__SBML_DOTcSBML_DOT__peg_._2446) and (47715__SBML_DOTcSBML_DOT__peg_._1587 or 47715__SBML_DOTcSBML_DOT__peg_._168 or 47715__SBML_DOTcSBML_DOT__peg_._2446) and (47715__SBML_DOTcSBML_DOT__peg_._1963 or 47715__SBML_DOTcSBML_DOT__peg_._2605)

9. D-glucosamine transport via PEP:Pyr PTS (rxn05569_c)
   Phosphoenolpyruvate [cytosol] + GLUM [extracellular] ⇌ Pyruvate [cytosol] + D-Glucosamine phosphate [cytosol]
   Genes: 47715__SBML_DOTcSBML_DOT__peg_._1963 or 47715__SBML_DOTcSBML_DOT__peg_._2605

10. D-fructose transport via PEP:Pyr PTS (rxn05560_c)
   Phosphoenolpyruvate [cytosol] + D-Fructose [extracellular] ⇌ Pyruvate [cytosol] + D-fructose-1-phosphate [cytosol]
   Genes: (47715__SBML_DOTcSBML_DOT__peg_._1963 or 47715__SBML_DOTcSBML_DOT__peg_._2605) and (47715__SBML_DOTcSBML_DOT__peg_._2424 or 47715__SBML_DOTcSBML_DOT__peg_._2429) and (47715__SBML_DOTcSBML_DOT__peg_._2424 or 47715__SBML_DOTcSBML_DOT__peg_._2429) and 47715__SBML_DOTcSBML_DOT__peg_._2424

11. mannitol transport via PEP:Pyr PTS (rxn05617_c)
   Phosphoenolpyruvate [cytosol] + D-Mannitol [extracellular] ⇌ Pyruvate [cytosol] + D-mannitol-1-phosphate [cytosol]
   Genes: (47715__SBML_DOTcSBML_DOT__peg_._1963 or 47715__SBML_DOTcSBML_DOT__peg_._2605) and 47715__SBML_DOTcSBML_DOT__peg_._2288 and 47715__SBML_DOTcSBML_DOT__peg_._2290 and 47715__SBML_DOTcSBML_DOT__peg_._2290

12. maltose transport via PEP:Pyr PTS (rxn05607_c)
   Phosphoenolpyruvate [cytosol] + Maltose [extracellular] ⇌ Pyruvate [cytosol] + maltose-6-phosphate [cytosol]
   Genes: (47715__SBML_DOTcSBML_DOT__peg_._1020 or 47715__SBML_DOTcSBML_DOT__peg_._2434) and (47715__SBML_DOTcSBML_DOT__peg_._1020 or 47715__SBML_DOTcSBML_DOT__peg_._2434) and (47715__SBML_DOTcSBML_DOT__peg_._1963 or 47715__SBML_DOTcSBML_DOT__peg_._2605)

13. sucrose transport via PEP:Pyr PTS (rxn05655_c)
   Phosphoenolpyruvate [cytosol] + Sucrose [extracellular] ⇌ Pyruvate [cytosol] + 6-Phosphosucrose [cytosol]
   Genes: (47715__SBML_DOTcSBML_DOT__peg_._1963 or 47715__SBML_DOTcSBML_DOT__peg_._2605) and (47715__SBML_DOTcSBML_DOT__peg_._79 or 47715__SBML_DOTcSBML_DOT__peg_._80) and (47715__SBML_DOTcSBML_DOT__peg_._79 or 47715__SBML_DOTcSBML_DOT__peg_._80)

14. Galactitol transport via PEP:Pyr PTS (rxn05567_c)
   Phosphoenolpyruvate [cytosol] + Dulcose [extracellular] ⇌ Pyruvate [cytosol] + Galactitol 1-phosphate [cytosol]
   Genes: (47715__SBML_DOTcSBML_DOT__peg_._1274 or 47715__SBML_DOTcSBML_DOT__peg_._2844 or 47715__SBML_DOTcSBML_DOT__peg_._2845) and (47715__SBML_DOTcSBML_DOT__peg_._1963 or 47715__SBML_DOTcSBML_DOT__peg_._2605)

15. N-Acetyl-D-glucosamine transport via PEP:Pyr PTS (rxn05485_c)
   Phosphoenolpyruvate [cytosol] + N-Acetyl-D-glucosamine [extracellular] ⇌ Pyruvate [cytosol] + N-Acetyl-D-glucosamine 6-phosphate [cytosol]
   Genes: 47715__SBML_DOTcSBML_DOT__peg_._1963 or 47715__SBML_DOTcSBML_DOT__peg_._2605

16. arbutin transport via PEP:Pyr PTS (rxn05501_c)
   Phosphoenolpyruvate [cytosol] + Ursin [extracellular] ⇌ Pyruvate [cytosol] + Arbutin-6P [cytosol]
   Genes: (47715__SBML_DOTcSBML_DOT__peg_._1587 or 47715__SBML_DOTcSBML_DOT__peg_._168 or 47715__SBML_DOTcSBML_DOT__peg_._2446) and (47715__SBML_DOTcSBML_DOT__peg_._1587 or 47715__SBML_DOTcSBML_DOT__peg_._168 or 47715__SBML_DOTcSBML_DOT__peg_._2446) and (47715__SBML_DOTcSBML_DOT__peg_._1587 or 47715__SBML_DOTcSBML_DOT__peg_._168 or 47715__SBML_DOTcSBML_DOT__peg_._2446) and (47715__SBML_DOTcSBML_DOT__peg_._1963 or 47715__SBML_DOTcSBML_DOT__peg_._2605)

17. Lactose transport via PEP:Pyr PTS (rxn10865_c)
   Phosphoenolpyruvate [cytosol] + LACT [extracellular] ⇌ Pyruvate [cytosol] + Lactose-6-phosphate [cytosol]
   Genes: (47715__SBML_DOTcSBML_DOT__peg_._2593 or 47715__SBML_DOTcSBML_DOT__peg_._850) or (47715__SBML_DOTcSBML_DOT__peg_._2596 or 47715__SBML_DOTcSBML_DOT__peg_._852) or (47715__SBML_DOTcSBML_DOT__peg_._2593 or 47715__SBML_DOTcSBML_DOT__peg_._850)

18. D-sorbitol transport via PEP:Pyr PTS (rxn10184_c)
   Phosphoenolpyruvate [cytosol] + Sorbitol [extracellular] ⇌ Pyruvate [cytosol] + Sorbitol 6-phosphate [cytosol]
   Genes: (47715__SBML_DOTcSBML_DOT__peg_._1963 or 47715__SBML_DOTcSBML_DOT__peg_._2605) and 47715__SBML_DOTcSBML_DOT__peg_._1037 and 47715__SBML_DOTcSBML_DOT__peg_._1039

19. D-mannose transport via PEP:Pyr PTS (rxn05610_c)
   Phosphoenolpyruvate [cytosol] + D-Mannose [extracellular] ⇌ Pyruvate [cytosol] + D-mannose-6-phosphate [cytosol]
   Genes: 47715__SBML_DOTcSBML_DOT__peg_._1150 or ((47715__SBML_DOTcSBML_DOT__peg_._1152 or 47715__SBML_DOTcSBML_DOT__peg_._2988) and (47715__SBML_DOTcSBML_DOT__peg_._1963 or 47715__SBML_DOTcSBML_DOT__peg_._2605) and 47715__SBML_DOTcSBML_DOT__peg_._1151 and 47715__SBML_DOTcSBML_DOT__peg_._1152)

20. D-glucose transport via PEP:Pyr PTS (rxn05226_c)
   D-Glucose [extracellular] + Phosphoenolpyruvate [cytosol] ⇌ Pyruvate [cytosol] + D-glucose-6-phosphate [cytosol]
   Genes: (47715__SBML_DOTcSBML_DOT__peg_._1963 or 47715__SBML_DOTcSBML_DOT__peg_._2605) or ((47715__SBML_DOTcSBML_DOT__peg_._1020 or 47715__SBML_DOTcSBML_DOT__peg_._2434) and (47715__SBML_DOTcSBML_DOT__peg_._1020 or 47715__SBML_DOTcSBML_DOT__peg_._2434))

21. trehalose transport via PEP:Pyr PTS (rxn02005_c)
   Phosphoenolpyruvate [cytosol] + TRHL [extracellular] ⇌ Pyruvate [cytosol] + Trehalose 6-phosphate [cytosol]
   Genes: (47715__SBML_DOTcSBML_DOT__peg_._1963 or 47715__SBML_DOTcSBML_DOT__peg_._2605) and 47715__SBML_DOTcSBML_DOT__peg_._1701 and 47715__SBML_DOTcSBML_DOT__peg_._1701

22. cellobiose transport via PEP:Pyr PTS (rxn05518_c)
   Phosphoenolpyruvate [cytosol] + CELB [extracellular] ⇌ Pyruvate [cytosol] + cellobiose 6-phoshate [cytosol]
   Genes: ((47715__SBML_DOTcSBML_DOT__peg_._1138 or 47715__SBML_DOTcSBML_DOT__peg_._50 or 47715__SBML_DOTcSBML_DOT__peg_._715) and (47715__SBML_DOTcSBML_DOT__peg_._1141 or 47715__SBML_DOTcSBML_DOT__peg_._46 or 47715__SBML_DOTcSBML_DOT__peg_._717)) or (47715__SBML_DOTcSBML_DOT__peg_._1140 or 47715__SBML_DOTcSBML_DOT__peg_._219 or 47715__SBML_DOTcSBML_DOT__peg_._718)

23. Cadmium-translocating P-type ATPase (rxn05516_c), EC 3.6.3.3, 3.6.3.46, 3.A.3.-.-
   H2O [cytosol] + ATP [cytosol] + Cd2+ [cytosol] → ADP [cytosol] + Phosphate [cytosol] + H+ [cytosol] + Cd2+ [extracellular]
   Genes: 47715__SBML_DOTcSBML_DOT__peg_._1980 or 47715__SBML_DOTcSBML_DOT__peg_._743

24. ATP phosphohydrolase (glycerol-3-phosphate-importing) (rxn05158_c), EC 3.6.3.20, 7.6.2.j
   H2O [cytosol] + ATP [cytosol] + Glycerol-3-phosphate [extracellular] → ADP [cytosol] + Phosphate [cytosol] + H+ [cytosol] + Glycerol-3-phosphate [cytosol]
   Genes: 47715__SBML_DOTcSBML_DOT__peg_._1081 or 47715__SBML_DOTcSBML_DOT__peg_._1079 or 47715__SBML_DOTcSBML_DOT__peg_._1080

25. H2Ot5 (rxn05319_c)
   H2O [cytosol] → H2O [extracellular]

26. oligopeptide-transporting ATPase (rxn05539_c), EC 3.6.3.23, 3.A.1.5.-
   H2O [cytosol] + ATP [cytosol] + Cys-Gly [extracellular] → ADP [cytosol] + Phosphate [cytosol] + H+ [cytosol] + Cys-Gly [cytosol]
   Genes: (47715__SBML_DOTcSBML_DOT__peg_._1808 or 47715__SBML_DOTcSBML_DOT__peg_._324 or 47715__SBML_DOTcSBML_DOT__peg_._34) or (47715__SBML_DOTcSBML_DOT__peg_._1811 or 47715__SBML_DOTcSBML_DOT__peg_._322 or 47715__SBML_DOTcSBML_DOT__peg_._36) or (47715__SBML_DOTcSBML_DOT__peg_._1809 or 47715__SBML_DOTcSBML_DOT__peg_._325 or 47715__SBML_DOTcSBML_DOT__peg_._35) or (47715__SBML_DOTcSBML_DOT__peg_._1115 or 47715__SBML_DOTcSBML_DOT__peg_._2031 or 47715__SBML_DOTcSBML_DOT__peg_._2945 or 47715__SBML_DOTcSBML_DOT__peg_._321 or 47715__SBML_DOTcSBML_DOT__peg_._38 or 47715__SBML_DOTcSBML_DOT__peg_._677)

27. D-gluconate transport via proton symport, reversible (rxn05571_c)
   H+ [extracellular] + GLCN [extracellular] ⇌ H+ [cytosol] + GLCN [cytosol]
   Genes: 47715__SBML_DOTcSBML_DOT__peg_._1917

28. Ammonia transport via diffusion (rxn05466_c)
   NH3 [extracellular] ⇌ NH3 [cytosol]
   Genes: 47715__SBML_DOTcSBML_DOT__peg_._1676

29. hexanesulfonate transport via ABC system (rxn05585_c)
   H2O [cytosol] + ATP [cytosol] + hexanesulfonate [extracellular] → ADP [cytosol] + Phosphate [cytosol] + H+ [cytosol] + hexanesulfonate [cytosol]
   Genes: 47715__SBML_DOTcSBML_DOT__peg_._1476

30. iron (II) transport via ABC system (rxn05555_c)
   H2O [cytosol] + ATP [cytosol] + Fe2+ [extracellular] → ADP [cytosol] + Phosphate [cytosol] + H+ [cytosol] + Fe2+ [cytosol]
   Genes: 47715__SBML_DOTcSBML_DOT__peg_._2566

31. oligopeptide-transporting ATPase (rxn05535_c), EC 3.6.3.23, 3.A.1.5.-
   H2O [cytosol] + ATP [cytosol] + Gly-Met [extracellular] → ADP [cytosol] + Phosphate [cytosol] + H+ [cytosol] + Gly-Met [cytosol]
   Genes: (47715__SBML_DOTcSBML_DOT__peg_._1808 or 47715__SBML_DOTcSBML_DOT__peg_._324 or 47715__SBML_DOTcSBML_DOT__peg_._34) or (47715__SBML_DOTcSBML_DOT__peg_._1811 or 47715__SBML_DOTcSBML_DOT__peg_._322 or 47715__SBML_DOTcSBML_DOT__peg_._36) or (47715__SBML_DOTcSBML_DOT__peg_._1809 or 47715__SBML_DOTcSBML_DOT__peg_._325 or 47715__SBML_DOTcSBML_DOT__peg_._35) or (47715__SBML_DOTcSBML_DOT__peg_._1115 or 47715__SBML_DOTcSBML_DOT__peg_._2031 or 47715__SBML_DOTcSBML_DOT__peg_._2945 or 47715__SBML_DOTcSBML_DOT__peg_._321 or 47715__SBML_DOTcSBML_DOT__peg_._38 or 47715__SBML_DOTcSBML_DOT__peg_._677)

32. phosphate-transporting ATPase (rxn05145_c), EC 3.6.3.27, 3.A.1.7.-, 7.3.2.1
   H2O [cytosol] + ATP [cytosol] + Phosphate [extracellular] ⇌ ADP [cytosol] + 2 Phosphate [cytosol] + H+ [cytosol]
   Genes: (47715__SBML_DOTcSBML_DOT__peg_._1364 or 47715__SBML_DOTcSBML_DOT__peg_._598) and (47715__SBML_DOTcSBML_DOT__peg_._593 or 47715__SBML_DOTcSBML_DOT__peg_._594) and (47715__SBML_DOTcSBML_DOT__peg_._595 or 47715__SBML_DOTcSBML_DOT__peg_._596) and 47715__SBML_DOTcSBML_DOT__peg_._597

33. nonpolar-amino-acid-transporting ATPase (rxn05219_c), EC 3.6.3.22
   H2O [cytosol] + ATP [cytosol] + L-Methionine [extracellular] → ADP [cytosol] + Phosphate [cytosol] + L-Methionine [cytosol] + H+ [cytosol]
   Genes: (47715__SBML_DOTcSBML_DOT__peg_._2059 or 47715__SBML_DOTcSBML_DOT__peg_._2061 or 47715__SBML_DOTcSBML_DOT__peg_._2669 or 47715__SBML_DOTcSBML_DOT__peg_._2676) and 47715__SBML_DOTcSBML_DOT__peg_._2057

34. cytochrome oxidase bo3 (ubiquinol-8: 2.5 protons) (rxn10113_c)
   0.5 O2 [cytosol] + 2.5 H+ [cytosol] + Ubiquinol-8 [cytosol] → H2O [cytosol] + 2.5 H+ [extracellular] + Ubiquinone-8 [cytosol]
   Genes: (47715__SBML_DOTcSBML_DOT__peg_._178 or 47715__SBML_DOTcSBML_DOT__peg_._2626 or 47715__SBML_DOTcSBML_DOT__peg_._2627 or 47715__SBML_DOTcSBML_DOT__peg_._2628) and (47715__SBML_DOTcSBML_DOT__peg_._179 or 47715__SBML_DOTcSBML_DOT__peg_._2626 or 47715__SBML_DOTcSBML_DOT__peg_._2627 or 47715__SBML_DOTcSBML_DOT__peg_._2628)

35. Choline ABC transport (rxn05184_c)
   H2O [cytosol] + ATP [cytosol] + Choline sulfate [extracellular] → ADP [cytosol] + Phosphate [cytosol] + H+ [cytosol] + Choline sulfate [cytosol]
   Genes: 47715__SBML_DOTcSBML_DOT__peg_._809

36. zinc transport via ABC system (rxn05150_c), EC 3.A.1.15.-, 7.2.2.s
   H2O [cytosol] + ATP [cytosol] + Zn2+ [extracellular] → ADP [cytosol] + Phosphate [cytosol] + Zn2+ [cytosol] + H+ [cytosol]
   Genes: 47715__SBML_DOTcSBML_DOT__peg_._1919

37. choline transport via ABC system (rxn05159_c)
   H2O [cytosol] + ATP [cytosol] + Choline [extracellular] → ADP [cytosol] + Phosphate [cytosol] + H+ [cytosol] + Choline [cytosol]
   Genes: 47715__SBML_DOTcSBML_DOT__peg_._809

38. oligopeptide-transporting ATPase (rxn05533_c), EC 3.6.3.23, 3.A.1.5.-
   H2O [cytosol] + ATP [cytosol] + ala-L-asp-L [extracellular] → ADP [cytosol] + Phosphate [cytosol] + H+ [cytosol] + ala-L-asp-L [cytosol]
   Genes: (47715__SBML_DOTcSBML_DOT__peg_._1808 or 47715__SBML_DOTcSBML_DOT__peg_._324 or 47715__SBML_DOTcSBML_DOT__peg_._34) or (47715__SBML_DOTcSBML_DOT__peg_._1811 or 47715__SBML_DOTcSBML_DOT__peg_._322 or 47715__SBML_DOTcSBML_DOT__peg_._36) or (47715__SBML_DOTcSBML_DOT__peg_._1809 or 47715__SBML_DOTcSBML_DOT__peg_._325 or 47715__SBML_DOTcSBML_DOT__peg_._35) or (47715__SBML_DOTcSBML_DOT__peg_._1115 or 47715__SBML_DOTcSBML_DOT__peg_._2031 or 47715__SBML_DOTcSBML_DOT__peg_._2945 or 47715__SBML_DOTcSBML_DOT__peg_._321 or 47715__SBML_DOTcSBML_DOT__peg_._38 or 47715__SBML_DOTcSBML_DOT__peg_._677)

39. melibiose transport in via symport (rxn05612_c)
   H+ [extracellular] + Melibiose [extracellular] ⇌ H+ [cytosol] + Melibiose [cytosol]
   Genes: 47715__SBML_DOTcSBML_DOT__peg_._2559

40. ethanesulfonate transport via ABC system (rxn05552_c)
   H2O [cytosol] + ATP [cytosol] + ethanesulfonate [extracellular] → ADP [cytosol] + Phosphate [cytosol] + H+ [cytosol] + ethanesulfonate [cytosol]
   Genes: 47715__SBML_DOTcSBML_DOT__peg_._1476

41. ATP phosphohydrolase (taurine-importing) (rxn05172_c), EC 3.6.3.36, 3.A.1.17.-
   H2O [cytosol] + ATP [cytosol] + Taurine [extracellular] → ADP [cytosol] + Phosphate [cytosol] + H+ [cytosol] + Taurine [cytosol]
   Genes: 47715__SBML_DOTcSBML_DOT__peg_._1476

42. Gly-Phe ABC transporters (rxn12850_c), EC 3.A.1.5.-
   H2O [cytosol] + ATP [cytosol] + Gly-Phe [extracellular] → ADP [cytosol] + Phosphate [cytosol] + H+ [cytosol] + Gly-Phe [cytosol]
   Genes: (47715__SBML_DOTcSBML_DOT__peg_._1808 or 47715__SBML_DOTcSBML_DOT__peg_._324 or 47715__SBML_DOTcSBML_DOT__peg_._34) or (47715__SBML_DOTcSBML_DOT__peg_._1811 or 47715__SBML_DOTcSBML_DOT__peg_._322 or 47715__SBML_DOTcSBML_DOT__peg_._36) or (47715__SBML_DOTcSBML_DOT__peg_._1809 or 47715__SBML_DOTcSBML_DOT__peg_._325 or 47715__SBML_DOTcSBML_DOT__peg_._35) or (47715__SBML_DOTcSBML_DOT__peg_._1115 or 47715__SBML_DOTcSBML_DOT__peg_._2031 or 47715__SBML_DOTcSBML_DOT__peg_._2945 or 47715__SBML_DOTcSBML_DOT__peg_._321 or 47715__SBML_DOTcSBML_DOT__peg_._38 or 47715__SBML_DOTcSBML_DOT__peg_._677)

43. D-serine transport via proton symport (rxn05649_c), EC 2.A.3.1.-
   H+ [extracellular] + D-Serine [extracellular] ⇌ H+ [cytosol] + D-Serine [cytosol]
   Genes: 47715__SBML_DOTcSBML_DOT__peg_._494

44. SERt2 (rxn05307_c), EC 2.A.42.-.-
   L-Serine [extracellular] + H+ [extracellular] ⇌ L-Serine [cytosol] + H+ [cytosol]
   Genes: 47715__SBML_DOTcSBML_DOT__peg_._494

45. D-xylose transport in via proton symport (rxn05671_c)
   H+ [extracellular] + Xylose [extracellular] ⇌ H+ [cytosol] + Xylose [cytosol]
   Genes: 47715__SBML_DOTcSBML_DOT__peg_._1738

46. D-methionine transport via ABC system (rxn05183_c), EC 7.4.2.j
   H2O [cytosol] + ATP [cytosol] + D-Methionine [extracellular] → ADP [cytosol] + Phosphate [cytosol] + H+ [cytosol] + D-Methionine [cytosol]
   Genes: (47715__SBML_DOTcSBML_DOT__peg_._2059 or 47715__SBML_DOTcSBML_DOT__peg_._2061 or 47715__SBML_DOTcSBML_DOT__peg_._2669 or 47715__SBML_DOTcSBML_DOT__peg_._2676) and 47715__SBML_DOTcSBML_DOT__peg_._2057

47. Butyro-betaine ABC transport (rxn05193_c)
   H2O [cytosol] + ATP [cytosol] + Butyro-betaine [extracellular] → ADP [cytosol] + Phosphate [cytosol] + H+ [cytosol] + Butyro-betaine [cytosol]
   Genes: (47715__SBML_DOTcSBML_DOT__peg_._1225 or 47715__SBML_DOTcSBML_DOT__peg_._134) and (47715__SBML_DOTcSBML_DOT__peg_._1226 or 47715__SBML_DOTcSBML_DOT__peg_._132) and (47715__SBML_DOTcSBML_DOT__peg_._1226 or 47715__SBML_DOTcSBML_DOT__peg_._133)

48. Gly-Cys ABC transporters (rxn12848_c), EC 3.A.1.5.-
   H2O [cytosol] + ATP [cytosol] + Gly-Cys [extracellular] → ADP [cytosol] + Phosphate [cytosol] + H+ [cytosol] + Gly-Cys [cytosol]
   Genes: (47715__SBML_DOTcSBML_DOT__peg_._1808 or 47715__SBML_DOTcSBML_DOT__peg_._324 or 47715__SBML_DOTcSBML_DOT__peg_._34) or (47715__SBML_DOTcSBML_DOT__peg_._1811 or 47715__SBML_DOTcSBML_DOT__peg_._322 or 47715__SBML_DOTcSBML_DOT__peg_._36) or (47715__SBML_DOTcSBML_DOT__peg_._1809 or 47715__SBML_DOTcSBML_DOT__peg_._325 or 47715__SBML_DOTcSBML_DOT__peg_._35) or (47715__SBML_DOTcSBML_DOT__peg_._1115 or 47715__SBML_DOTcSBML_DOT__peg_._2031 or 47715__SBML_DOTcSBML_DOT__peg_._2945 or 47715__SBML_DOTcSBML_DOT__peg_._321 or 47715__SBML_DOTcSBML_DOT__peg_._38 or 47715__SBML_DOTcSBML_DOT__peg_._677)

49. Xanthine ion-coupled transport (rxn05202_c), EC 2.A.40.-.-
   H+ [extracellular] + XAN [extracellular] ⇌ H+ [cytosol] + XAN [cytosol]
   Genes: 47715__SBML_DOTcSBML_DOT__peg_._1572

50. oligopeptide-transporting ATPase (rxn05547_c), EC 3.6.3.23, 3.A.1.5.-
   H2O [cytosol] + ATP [cytosol] + Gly-Gln [extracellular] → ADP [cytosol] + Phosphate [cytosol] + H+ [cytosol] + Gly-Gln [cytosol]
   Genes: (47715__SBML_DOTcSBML_DOT__peg_._1808 or 47715__SBML_DOTcSBML_DOT__peg_._324 or 47715__SBML_DOTcSBML_DOT__peg_._34) or (47715__SBML_DOTcSBML_DOT__peg_._1811 or 47715__SBML_DOTcSBML_DOT__peg_._322 or 47715__SBML_DOTcSBML_DOT__peg_._36) or (47715__SBML_DOTcSBML_DOT__peg_._1809 or 47715__SBML_DOTcSBML_DOT__peg_._325 or 47715__SBML_DOTcSBML_DOT__peg_._35) or (47715__SBML_DOTcSBML_DOT__peg_._1115 or 47715__SBML_DOTcSBML_DOT__peg_._2031 or 47715__SBML_DOTcSBML_DOT__peg_._2945 or 47715__SBML_DOTcSBML_DOT__peg_._321 or 47715__SBML_DOTcSBML_DOT__peg_._38 or 47715__SBML_DOTcSBML_DOT__peg_._677)